Gut microbiome atlas model msp_0469c: Streptomycin biosynthesis
Organism: Bifidobacterium scardovii (metagenomic species pangenome msp_0469c)
5 reactions.
The model file names no subsystems; reactions are grouped by the subsystem or pathway that their identifiers have in BiGG, VMH, KEGG or MetaCyc, so a group may be only a fragment of its pathway.

- ATP + D-Glucose → ADP + D-glucose-6-phosphate in the cytosol. ATP:D-glucose 6-phosphotransferase (EC 2.7.1.1, 2.7.1.2), no gene assigned.
- NADH + H+ + 2-Inosose → NAD + L-Inositol in the cytosol. myo-Inositol:NAD+ 2-oxidoreductase (EC 1.1.1.18), no gene assigned.
- H2O + Inositol 3-phosphate → Phosphate + H+ + L-Inositol in the cytosol. 1D-myo-Inositol 3-phosphate phosphahydrolase (EC 3.1.3.25), no gene assigned.
- dTDPglucose → H2O + dTDP-4-oxo-6-deoxy-D-glucose in the cytosol. dTDPglucose 4,6-hydro-lyase (EC 4.2.1.46), no gene assigned.
- NADPH + H+ + dTDP-4-oxo-L-rhamnose → NADP + dTDP-rhamnose in the cytosol. dTDP-6-deoxy-L-mannose:NADP+ 4-oxidoreductase (EC 1.1.1.133), no gene assigned.